Exchange and demand reactions in an organism or community that the file does not name
Subsystem of SRR9205626.asm1 (Gibbons-Lab/2021_microbiome_course_data), a genome-scale metabolic model of an organism or community that the file does not name. It holds 271 reactions.

Boundary reactions, cytosol, leaves the system: P-Cresol; 4-Hydroxy-benzyl alcohol; Aminoacetaldehyde; S-Adenosyl-4-methylthio-2-oxobutanoate; Lipoate (protein bound); Siroheme.

Boundary reactions, extracellular space, both ways: (S)-Propane-1,2-diol; 1,4-alpha-D-glucan; 1,5-Diaminopentane; 2,5-diketo-D-gluconate; 2-Aminoethylphosphonate; 2-Dehydro-D-gluconate; N 2 methyl 3 5 dinitrophenyl 4 methyl 3 5 dinitroaniline; 2 methyl butanoic acid; 2 methylpropanoic acid; 2-Phosphoglycolate; N N bis 3 5 dinitrotolyl amine; 3 AMP; 3 CMP; 3-Methylbutanoic acid; 3 methylbutanoic acid; 4-Aminobutanoate; 4-Amino-5-hydroxymethyl-2-methylpyrimidine; 4-Hydroxyphenylacetate; Trans 4 Hydroxy L proline; 4 Oxopentanoate; 5'-deoxyribose; 5-Methylthio-D-ribose; L-alanine-D-glutamate-meso-2,6-diaminoheptanedioate; L-alanine-D-glutamate; L-alanine-L-glutamate; Alpha L Arabinan; L-Cysteate; 3 hydroxyheptanoic acid; 3 Hydroxy 10 phenyldecanoic acid; 3 Hydroxy 7 phenylheptanoic acid; 3 Hydroxy 6 phenylhexanoic acid; 3 Hydroxy 9 phenylnonanoic acid; 3 Hydroxy 8 phenyloctanoic acid; 3 Hydroxy 5 phenylpentanoic acic; 3 Hydroxypentanoic acid; 4-aminobenzoate-glutamate; L Arabinitol; Acetaldehyde; N-Acetyl-D-glucosamine; R Acetoin; Acetamide; Adenine; Ala L asp L; Ala L glu L; Ala-L-Thr-L; D-Alanine; L-Alanine; Ala-Gln; Ala-His; Ala-Leu; L-alanylglycine; Alginate 5 units of D mannuronate completelly acetylated; L-Arabinose; Alpha-L-Arabinan (3 subunits); L-Arginine; L-Asparagine; L-Aspartate; Biotin; Butyrate (n-C4:0); Benzoate; Calcium; L-Carnosine; Cellobiose; Cys Gly; Choline; Choline sulfate; Citrate; Chloride; Carboxymycobactin T (R=8 carbon, final carbon is carboxyl group); CO2; Carbon monoxide; Coenzyme A; Co2+; L-Carnitine; Copper; Hydrogen cyanide; L-Cysteine; 2,3-dihydroxybenzoate; DAMP; Decanoate (n-C10:0); DCMP; DGMP; DIMP C10H12N4O7P; Deoxyribose; DTMP; DUMP; 1-deoxy-D-xylulose; Enterochelin; Formaldehyde; Fe2+; Iron (Fe3+); Fe(III)dicitrate; 2-3-dihydroxybenzoylserine trimer-Fe-III; Ferrypyoverdine P putida KT2440 specific; Fe-enterobactin; Folate; D-Fructose; L-Fucose; Fumarate; Sn-Glycero-3-phosphocholine; Glycerophosphoglycerol; Glycerophosphoserine; Beta D-Galactose; D-Galactose; D-Galactarate; D-Galactonate; D Galactarate; Galactitol; D-Galacturonate; Glycolaldehyde; D-Glucose; D Gluconate; D-Gluconate; D-Glucuronate; L-Glutamine; L-Glutamate; Beta-1,3/1,4-glucan (Barley, n=4, Glc beta1->3,4 Glc); Beta-1,3/1,4-glucan (Barley, n=6, Glc beta1->3,4 Glc); Glutarate; Gly asn L; Gly asp L; Gly-Cys; Glycine; Gly-Gln; Gly glu L; Gly-Leu; Gly-Met; Gly-Phe; Gly pro L C7H12N2O3; Gly-Tyr; D-Glyceraldehyde; Glycine betaine; Glycerol 3-phosphate; Glycerol; Glycolate; Glycine-glycine-glutamine tripeptide; Oxidized glutathione; Reduced glutathione; Guanine; Hydrogen; Hydrogen peroxide; H2O; Hydrogen sulfide; H+; Hydroxylamine; Bicarbonate; L-Histidine; Heptanoate; Hexanoate (n-C6:0); Isobutanol.

Boundary reactions, extracellular space, both ways: L-Isoleucine; Indole; Myo-Inositol; Iron bound extracellular staphyloferrin A; Iron bound extracellular staphyloferrin B; Potassium; D-Lactate; L-Lactate; Lactose; L-Leucine; Lipoate; Laminaribiose; L-Lysine; Lysine-glutamine-glycine tripeptide; L-Lyxose; M-Xylene; D-Malate; L-Malate; Maltose; Maltohexaose; D-Mannose; Mannotetraose; Methanol; Met L ala L C8H16N2O3S; D-Methionine; L-Methionine; 1-O-methyl-Beta-D-glucuronate; L methionine R oxide; L Methionine S oxide; Magnesium; Manganese; Molybdate; Methanesulfonate; Nitrogen; Ammonium; Nitrite; Nitrate; Nitric oxide; O2; Octadecenoate (n-C18:1); Octanoate (n-C8:0); Ornithine; Oxalate; P-methyltoluene; Phenylacetaldehyde; Phenylethyl alcohol; Phenethylamine; L-Phenylalanine; 10 Phenyldecanoic acid; 7 Phenylheptanoic acid; 6 Phenylhexanoic acid; Protoheme; 9 Phenylnonanoic acid; 8 Phenyloctanoic acid; 5 phenylvaleric acid; Phosphate; Pimelate; Propanoyl phosphate; Diphosphate; L-Proline; L-Prolinylglycine; Pentanoate; Putrescine; Pyoverdine P putida specific; Raffinose; D-Ribose; Riboflavin C17H20N4O6; L-Rhamnose; Sulfur; Salicylate; Salmochelin-S4; Salmochelin-S4-Fe-III; D-Sorbitol; Selenate; D-Serine; L-Serine; Serine-glutamine-glycine tripeptide; Siroheme; Shikimate; Selenite; Sulfite; Sulfate; Spermidine; Staphyloferrin A; Staphyloferrin B; Succinate; Sucrose; D-tartrate; Taurine; Thiocyanate; Tetrathionate; Thiamin; L-Threonine; Thymine; 2 4 6 Trinitrotoluene; Toluene; Trehalose; L-Tryptophan; Thiosulfate; L-Tyrosine; Undecaprenyl diphosphate; Undecaprenyl phosphate; UDP-D-glucuronate; Uracil; Urate; Urea; L-Valine; Xanthine; Xanthosine 5'-phosphate; Xylotriose; D-Xylose; Xylan (4 backbone units, 1 glcur side chain); Xylan (8 backbone units, 2 glcur side chain); Xylobiose; Zinc.